A KEGG organism pathway
Organism: Mycobacteroides saopaulense (Prokaryotes > Bacteria > Actinomycetota > Mycobacteroides) (part 1 of 2)
Projected from a reference pathway through KEGG orthologs, so not all of it need apply to this organism.

## Reaction sequence 1
Step 1: Cob(II)yrinate a,c diamide => Adenosyl cobyrinate a,c diamide. 2 ATP + 2 Cob(II)yrinate a,c diamide + [Reduced NADPH---hemoprotein reductase] <=> 2 Triphosphate + 2 Adenosyl cobyrinate a,c diamide + [Oxidized NADPH---hemoprotein reductase] (R12184, EC 2.5.1.17). Catalysed by cob(I)alamin adenosyltransferase: MYCSP_06445; cob(I)alamin adenosyltransferase: MYCSP_14360.
Step 2: Adenosyl cobyrinate a,c diamide => Adenosyl cobyrinate hexaamide. Adenosyl cobyrinate a,c diamide + 4 L-Glutamine + 4 ATP + 4 H2O <=> Adenosyl cobyrinate hexaamide + 4 L-Glutamate + 4 Orthophosphate + 4 ADP (R05225, EC 6.3.5.10). Catalysed by adenosylcobyric acid synthase: MYCSP_14395.
Step 3: Adenosyl cobyrinate hexaamide => Adenosyl cobinamide. ATP + Adenosyl cobyrinate hexaamide + (R)-1-Aminopropan-2-ol <=> ADP + Orthophosphate + Adenosyl cobinamide (R07302, EC 6.3.1.10). Catalysed by adenosylcobinamide-phosphate synthase: MYCSP_08225.
Step 4: Adenosyl cobinamide => Adenosyl cobinamide phosphate. Adenosyl cobinamide + ATP <=> Adenosyl cobinamide phosphate + ADP (R05221, EC 2.7.1.156). Catalysed by adenosylcobinamide kinase / adenosylcobinamide-phosphate guanylyltransferase: MYCSP_08530. Alternatively: Adenosyl cobinamide + GTP <=> Adenosyl cobinamide phosphate + GDP (R06558, EC 2.7.1.156). Catalysed by adenosylcobinamide kinase / adenosylcobinamide-phosphate guanylyltransferase: MYCSP_08530.
  Alternative to steps 3-4: Adenosyl cobyrinate hexaamide => Adenosyl cobinamide phosphate. Adenosyl cobyrinate hexaamide + D-1-Aminopropan-2-ol O-phosphate + ATP <=> Adenosyl cobinamide phosphate + ADP + Orthophosphate (R06529, EC 6.3.1.10). Catalysed by adenosylcobinamide-phosphate synthase: MYCSP_08225.
Step 5: Adenosyl cobinamide phosphate => Adenosine-GDP-cobinamide. Adenosyl cobinamide phosphate + GTP <=> Adenosine-GDP-cobinamide + Diphosphate (R05222, EC 2.7.7.62). Catalysed by adenosylcobinamide kinase / adenosylcobinamide-phosphate guanylyltransferase: MYCSP_08530.
Step 6: New starting compound: Dimethylbenzimidazole => N1-(5-Phospho-alpha-D-ribosyl)-5,6-dimethylbenzimidazole. Nicotinate D-ribonucleotide + Dimethylbenzimidazole <=> Nicotinate + N1-(5-Phospho-alpha-D-ribosyl)-5,6-dimethylbenzimidazole + H+ (R04148, EC 2.4.2.21). Catalysed by nicotinate-nucleotide--dimethylbenzimidazole phosphoribosyltransferase: MYCSP_08525.
Step 7: N1-(5-Phospho-alpha-D-ribosyl)-5,6-dimethylbenzimidazole => alpha-Ribazole. N1-(5-Phospho-alpha-D-ribosyl)-5,6-dimethylbenzimidazole + H2O <=> alpha-Ribazole + Orthophosphate (R04594, EC 3.1.3.73). Catalysed by ribonuclease H / adenosylcobalamin/alpha-ribazole phosphatase: MYCSP_08260.
Step 8: Adenosine-GDP-cobinamide + alpha-Ribazole => Cobamide coenzyme. Cobamide coenzyme + GMP <=> Adenosine-GDP-cobinamide + alpha-Ribazole (R05223, EC 2.7.8.26). Catalysed by adenosylcobinamide-GDP ribazoletransferase: MYCSP_08520.

## Reaction sequence 2
Step 1: L-Glutamyl-tRNA(Glu) => (S)-4-Amino-5-oxopentanoate. L-Glutamyl-tRNA(Glu) + NADPH + H+ <=> (S)-4-Amino-5-oxopentanoate + tRNA(Glu) + NADP+ (R04109, EC 1.2.1.70). Catalysed by glutamyl-tRNA reductase: MYCSP_18520.
Step 2: (S)-4-Amino-5-oxopentanoate => 5-Aminolevulinate. 5-Aminolevulinate <=> (S)-4-Amino-5-oxopentanoate (R02272, EC 5.4.3.8). Catalysed by glutamate-1-semialdehyde 2,1-aminomutase: MYCSP_11675, MYCSP_18450.
Step 3: 5-Aminolevulinate => Porphobilinogen. 2 5-Aminolevulinate <=> Porphobilinogen + 2 H2O (R00036, EC 4.2.1.24). Catalysed by porphobilinogen synthase: MYCSP_18505.
Step 4: Porphobilinogen => Hydroxymethylbilane. 4 Porphobilinogen + H2O <=> Hydroxymethylbilane + 4 Ammonia (R00084, EC 2.5.1.61). Catalysed by hydroxymethylbilane synthase: MYCSP_18515.
Step 5: Hydroxymethylbilane => Uroporphyrinogen III. Hydroxymethylbilane <=> Uroporphyrinogen III + H2O (R03165, EC 4.2.1.75). Catalysed by uroporphyrinogen-III synthase: MYCSP_16285; uroporphyrinogen III methyltransferase / synthase: MYCSP_18510.
Step 6: Uroporphyrinogen III => Coproporphyrinogen III. Uroporphyrinogen III <=> Coproporphyrinogen III + 4 CO2 (R03197, EC 4.1.1.37). Catalysed by uroporphyrinogen decarboxylase: MYCSP_13480.
Step 7: Coproporphyrinogen III => Coproporphyrin III. Coproporphyrinogen III + 3 Oxygen <=> Coproporphyrin III + 3 Hydrogen peroxide (R04178, EC 1.3.3.15). Catalysed by protoporphyrinogen/coproporphyrinogen III oxidase: MYCSP_13475.
Step 8: Coproporphyrin III => Fe-coproporphyrin III. Fe-coproporphyrin III + 2 H+ <=> Coproporphyrin III + Fe2+ (R11329, EC 4.99.1.9). Catalysed by protoporphyrin/coproporphyrin ferrochelatase: MYCSP_12105.
Step 9: Fe-coproporphyrin III => Heme. Fe-coproporphyrin III + 2 Hydrogen peroxide <=> Heme + 2 CO2 + 4 H2O (R11522, EC 1.3.98.5). Catalysed by hydrogen peroxide-dependent heme synthase: MYCSP_13470.

## Reaction sequence 3
Step 1: L-Glutamyl-tRNA(Glu) => (S)-4-Amino-5-oxopentanoate. Reaction R04109 (MYCSP_18520), as in step 1 of reaction sequence 2.
Step 2: (S)-4-Amino-5-oxopentanoate => 5-Aminolevulinate. Reaction R02272 (MYCSP_11675, MYCSP_18450), as in step 2 of reaction sequence 2.
Step 3: 5-Aminolevulinate => Porphobilinogen. Reaction R00036 (MYCSP_18505), as in step 3 of reaction sequence 2.
Step 4: Porphobilinogen => Hydroxymethylbilane. Reaction R00084 (MYCSP_18515), as in step 4 of reaction sequence 2.
Step 5: Hydroxymethylbilane => Uroporphyrinogen III. Reaction R03165 (MYCSP_16285, MYCSP_18510), as in step 5 of reaction sequence 2.
Step 6: Uroporphyrinogen III => Precorrin 2. 2 S-Adenosyl-L-methionine + Uroporphyrinogen III <=> 2 S-Adenosyl-L-homocysteine + Precorrin 2 (R03194, EC 2.1.1.107). Catalysed by uroporphyrin-III C-methyltransferase / precorrin-2 dehydrogenase / sirohydrochlorin ferrochelatase: MYCSP_14290; uroporphyrinogen III methyltransferase / synthase: MYCSP_18510.
Step 7: Precorrin 2 => Sirohydrochlorin. Precorrin 2 + NAD+ <=> Sirohydrochlorin + NADH + H+ (R03947, EC 1.3.1.76). Catalysed by uroporphyrin-III C-methyltransferase / precorrin-2 dehydrogenase / sirohydrochlorin ferrochelatase: MYCSP_14290.
Step 8: Sirohydrochlorin => Siroheme. Siroheme + 2 H+ <=> Fe2+ + Sirohydrochlorin (R02864, EC 4.99.1.4). Catalysed by uroporphyrin-III C-methyltransferase / precorrin-2 dehydrogenase / sirohydrochlorin ferrochelatase: MYCSP_14290.

## Reaction sequence 4 (genes listed for only part of it)
Step 1: GTP => Formamidopyrimidine nucleoside triphosphate. GTP + H2O <=> Formamidopyrimidine nucleoside triphosphate (R00428, EC 3.5.4.16). Catalysed by GTP cyclohydrolase IA: MYCSP_02255.
Step 2: Formamidopyrimidine nucleoside triphosphate => 2,5-Diaminopyrimidine nucleoside triphosphate. Formamidopyrimidine nucleoside triphosphate + H2O <=> 2,5-Diaminopyrimidine nucleoside triphosphate + Formate (R05046, EC 3.5.4.16). Catalysed by GTP cyclohydrolase IA: MYCSP_02255.
Step 3: 2,5-Diaminopyrimidine nucleoside triphosphate <=> 2,5-Diamino-6-(5'-triphosphoryl-3',4'-trihydroxy-2'-oxopentyl)-amino-4-oxopyrimidine (R05048, EC 3.5.4.16). Catalysed by GTP cyclohydrolase IA: MYCSP_02255.
Step 4: 2,5-Diamino-6-(5'-triphosphoryl-3',4'-trihydroxy-2'-oxopentyl)-amino-4-oxopyrimidine => 7,8-Dihydroneopterin 3'-triphosphate. 7,8-Dihydroneopterin 3'-triphosphate + H2O <=> 2,5-Diamino-6-(5'-triphosphoryl-3',4'-trihydroxy-2'-oxopentyl)-amino-4-oxopyrimidine (R04639, EC 3.5.4.16). Catalysed by GTP cyclohydrolase IA: MYCSP_02255.
Step 5: 7,8-Dihydroneopterin 3'-triphosphate => Dihydroneopterin phosphate. Reaction R04638. No gene is listed for this step.
Step 6: Dihydroneopterin phosphate => 7,8-Dihydroneopterin. Reaction R04621. No gene is listed for this step.
  Alternative to steps 5-6: 7,8-Dihydroneopterin 3'-triphosphate => 7,8-Dihydroneopterin. 7,8-Dihydroneopterin 3'-triphosphate + 3 H2O <=> 7,8-Dihydroneopterin + 3 Orthophosphate (R04620, EC 3.1.3.1). Catalysed by alkaline phosphatase: MYCSP_00410; alkaline phosphatase D: MYCSP_17300.
Step 7: 7,8-Dihydroneopterin => 6-(Hydroxymethyl)-7,8-dihydropterin. 7,8-Dihydroneopterin <=> Glycolaldehyde + 6-(Hydroxymethyl)-7,8-dihydropterin (R03504, EC 4.1.2.25). Catalysed by 7,8-dihydroneopterin aldolase/epimerase/oxygenase: MYCSP_02265.
Step 8: 6-(Hydroxymethyl)-7,8-dihydropterin => 6-Hydroxymethyl-7,8-dihydropterin diphosphate. ATP + 6-(Hydroxymethyl)-7,8-dihydropterin <=> AMP + 6-Hydroxymethyl-7,8-dihydropterin diphosphate (R03503, EC 2.7.6.3). Catalysed by 2-amino-4-hydroxy-6-hydroxymethyldihydropteridine diphosphokinase: MYCSP_02270.
Step 9: From the product of step 7: 6-(Hydroxymethyl)-7,8-dihydropterin => Dihydropteroate. 6-(Hydroxymethyl)-7,8-dihydropterin + 4-Aminobenzoate <=> Dihydropteroate + H2O (R03066, EC 2.5.1.15). Catalysed by dihydropteroate synthase: MYCSP_02260, MYCSP_05935.
Step 10: From the product of step 8: 6-Hydroxymethyl-7,8-dihydropterin diphosphate => Dihydropteroate. 6-Hydroxymethyl-7,8-dihydropterin diphosphate + 4-Aminobenzoate <=> Diphosphate + Dihydropteroate (R03067, EC 2.5.1.15). Catalysed by dihydropteroate synthase: MYCSP_02260, MYCSP_05935.
Step 11: Dihydropteroate => Dihydrofolate. ATP + Dihydropteroate + L-Glutamate <=> ADP + Orthophosphate + Dihydrofolate (R02237, EC 6.3.2.12, 6.3.2.17). Catalysed by dihydrofolate synthase / folylpolyglutamate synthase: MYCSP_07255.
Step 12: Dihydrofolate <=> Tetrahydrofolate. Tetrahydrofolate + NAD+ <=> Dihydrofolate + NADH + H+ (R00936, EC 1.5.1.3). Catalysed by dihydrofolate reductase: MYCSP_13990. Alternatively: Tetrahydrofolate + NADP+ <=> Dihydrofolate + NADPH + H+ (R00939, EC 1.5.1.3). Catalysed by dihydrofolate reductase: MYCSP_13990.

## Reaction sequence 5
Step 1: UMP <=> UDP. ATP + UMP <=> ADP + UDP (R00158, EC 2.7.4.22). Catalysed by uridylate kinase: pyrH (MYCSP_14520).
Step 2: UDP <=> UTP. ATP + UDP <=> ADP + UTP (R00156, EC 2.7.4.6). Catalysed by nucleoside-diphosphate kinase: MYCSP_07265.
Step 3: UTP => CTP. ATP + UTP + Ammonia <=> ADP + Orthophosphate + CTP (R00571, EC 6.3.4.2). Catalysed by CTP synthase: MYCSP_11120. Alternatively: ATP + UTP + L-Glutamine + H2O <=> ADP + Orthophosphate + CTP + L-Glutamate (R00573, EC 6.3.4.2). Catalysed by CTP synthase: MYCSP_11120.
Step 4: CTP <=> CDP. ATP + CDP <=> ADP + CTP (R00570, EC 2.7.4.6). Catalysed by nucleoside-diphosphate kinase: MYCSP_07265.

## Reaction sequence 6
Step 1: L-Aspartate => Iminoaspartate. L-Aspartate + Oxygen <=> Iminoaspartate + Hydrogen peroxide (R00481, EC 1.4.3.16). Catalysed by L-aspartate oxidase: MYCSP_11870.
Step 2: Iminoaspartate => Quinolinate. Quinolinate + 2 H2O + Orthophosphate <=> Iminoaspartate + Glycerone phosphate (R04292, EC 2.5.1.72). Catalysed by quinolinate synthase: MYCSP_11875.
Step 3: Quinolinate => Nicotinate D-ribonucleotide. Nicotinate D-ribonucleotide + Diphosphate + CO2 <=> Quinolinate + 5-Phospho-alpha-D-ribose 1-diphosphate (R03348, EC 2.4.2.19). Catalysed by nicotinate-nucleotide pyrophosphorylase (carboxylating): MYCSP_11865.
Step 4: Nicotinate D-ribonucleotide => Deamino-NAD+. ATP + Nicotinate D-ribonucleotide <=> Diphosphate + Deamino-NAD+ (R03005, EC 2.7.7.18). Catalysed by nicotinate-nucleotide adenylyltransferase: MYCSP_07345.
Step 5: Deamino-NAD+ => NAD+. ATP + Deamino-NAD+ + Ammonia <=> AMP + Diphosphate + NAD+ (R00189, EC 6.3.1.5). Catalysed by NAD+ synthase: MYCSP_15690.

## Reaction sequence 7
Step 1: L-Valine <=> 3-Methyl-2-oxobutanoic acid. L-Valine + 2-Oxoglutarate <=> 3-Methyl-2-oxobutanoic acid + L-Glutamate (R01214, EC 2.6.1.42). Catalysed by branched-chain amino acid aminotransferase: MYCSP_08510.
Step 2: 3-Methyl-2-oxobutanoic acid => 2-Dehydropantoate. 5,10-Methylenetetrahydrofolate + 3-Methyl-2-oxobutanoic acid + H2O <=> Tetrahydrofolate + 2-Dehydropantoate (R01226, EC 2.1.2.11). Catalysed by 3-methyl-2-oxobutanoate hydroxymethyltransferase: MYCSP_08325.
Step 3: 2-Dehydropantoate => (R)-Pantoate. (R)-Pantoate + NADP+ <=> 2-Dehydropantoate + NADPH + H+ (R02472, EC 1.1.1.169). Catalysed by 2-dehydropantoate 2-reductase: MYCSP_13095.
Step 4: New starting compound: L-Aspartate => beta-Alanine. L-Aspartate <=> beta-Alanine + CO2 (R00489, EC 4.1.1.11). Catalysed by aspartate 1-decarboxylase: MYCSP_02295.
Step 5: (R)-Pantoate + beta-Alanine => Pantothenate. ATP + (R)-Pantoate + beta-Alanine <=> AMP + Diphosphate + Pantothenate (R02473, EC 6.3.2.1). Catalysed by pantoate--beta-alanine ligase: MYCSP_02290.

## Reaction sequence 8
Step 1: Pantothenate => D-4'-Phosphopantothenate. ATP + Pantothenate <=> ADP + D-4'-Phosphopantothenate (R03018, EC 2.7.1.33). Catalysed by type I pantothenate kinase: MYCSP_05435; type III pantothenate kinase: MYCSP_02300.
Step 2: D-4'-Phosphopantothenate => (R)-4'-Phosphopantothenoyl-L-cysteine. CTP + D-4'-Phosphopantothenate + L-Cysteine <=> CMP + Diphosphate + (R)-4'-Phosphopantothenoyl-L-cysteine (R04231, EC 6.3.2.5). Catalysed by phosphopantothenoylcysteine decarboxylase / phosphopantothenate---cysteine ligase: MYCSP_12575.
Step 3: (R)-4'-Phosphopantothenoyl-L-cysteine => Pantetheine 4'-phosphate. (R)-4'-Phosphopantothenoyl-L-cysteine <=> Pantetheine 4'-phosphate + CO2 (R03269, EC 4.1.1.36). Catalysed by phosphopantothenoylcysteine decarboxylase / phosphopantothenate---cysteine ligase: MYCSP_12575.
Step 4: Pantetheine 4'-phosphate => Dephospho-CoA. ATP + Pantetheine 4'-phosphate <=> Diphosphate + Dephospho-CoA (R03035, EC 2.7.7.3). Catalysed by pantetheine-phosphate adenylyltransferase: MYCSP_14855.
Step 5: Dephospho-CoA => CoA. ATP + Dephospho-CoA <=> ADP + CoA (R00130, EC 2.7.1.24). Catalysed by dephospho-CoA kinase: coaE (MYCSP_11460).

## Reaction sequence 9
Step 1: Pimeloyl-[acyl-carrier protein] => 8-Amino-7-oxononanoate. Pimeloyl-[acyl-carrier protein] + L-Alanine <=> 8-Amino-7-oxononanoate + Acyl-carrier protein + CO2 (R10124, EC 2.3.1.47). Catalysed by 8-amino-7-oxononanoate synthase: MYCSP_11940.
Step 2: New starting compound: Pimeloyl-CoA => 8-Amino-7-oxononanoate. Pimeloyl-CoA + L-Alanine <=> 8-Amino-7-oxononanoate + CoA + CO2 (R03210, EC 2.3.1.47). Catalysed by 8-amino-7-oxononanoate synthase: MYCSP_11940.
Step 3: 8-Amino-7-oxononanoate => 7,8-Diaminononanoate. S-Adenosyl-L-methionine + 8-Amino-7-oxononanoate <=> S-Adenosyl-4-methylthio-2-oxobutanoate + 7,8-Diaminononanoate (R03231, EC 2.6.1.62). Catalysed by adenosylmethionine---8-amino-7-oxononanoate aminotransferase: MYCSP_11945.
Step 4: 7,8-Diaminononanoate => Dethiobiotin. ATP + 7,8-Diaminononanoate + CO2 <=> ADP + Orthophosphate + Dethiobiotin (R03182, EC 6.3.3.3). Catalysed by dethiobiotin synthetase: MYCSP_11935.
Step 5: Dethiobiotin => Biotin. Dethiobiotin + Sulfur donor + 2 S-Adenosyl-L-methionine + 2 e- + 2 H+ <=> Biotin + 2 L-Methionine + 2 5'-Deoxyadenosine (R01078, EC 2.8.1.6). Catalysed by biotin synthase: MYCSP_11925.

## Reaction sequence 10
Step 1: IMP => N6-(1,2-Dicarboxyethyl)-AMP. GTP + IMP + L-Aspartate <=> GDP + Orthophosphate + N6-(1,2-Dicarboxyethyl)-AMP (R01135, EC 6.3.4.4). Catalysed by adenylosuccinate synthase: MYCSP_19935.
Step 2: N6-(1,2-Dicarboxyethyl)-AMP => AMP. N6-(1,2-Dicarboxyethyl)-AMP <=> Fumarate + AMP (R01083, EC 4.3.2.2). Catalysed by adenylosuccinate lyase: MYCSP_02985.
Step 3: AMP => ADP. ATP + AMP <=> 2 ADP (R00127, EC 2.7.4.3). Catalysed by adenylate kinase: MYCSP_17465.
Step 4: ADP => ATP. ATP + NDP <=> ADP + Nucleoside triphosphate (R00331, EC 2.7.4.6). Catalysed by nucleoside-diphosphate kinase: MYCSP_07265.

## Reaction sequence 11
Step 1: Octanoyl-[acp] => [Lipoyl-carrier protein E2]-N6-octanoyl-L-lysine. Octanoyl-[acp] + Lipoyl-carrier protein E2 <=> [Lipoyl-carrier protein E2]-N6-octanoyl-L-lysine + Acyl-carrier protein (R12427, EC 2.3.1.181). Catalysed by lipoyl(octanoyl) transferase: MYCSP_08465.
Step 2: [Lipoyl-carrier protein E2]-N6-octanoyl-L-lysine => Enzyme N6-(dihydrolipoyl)lysine. [Lipoyl-carrier protein E2]-N6-octanoyl-L-lysine + [Fe-S] cluster scaffold protein carrying a [4Fe-4S]2+ cluster + 2 S-Adenosyl-L-methionine + 2 Reduced [2Fe-2S] ferredoxin + 8 H+ <=> Enzyme N6-(dihydrolipoyl)lysine + [Fe-S] cluster scaffold protein + 2 Hydrogen sulfide + 4 Fe2+ + 2 L-Methionine + 2 5'-Deoxyadenosine + 2 Oxidized [2Fe-2S] ferredoxin (R12423, EC 2.8.1.8). Catalysed by lipoyl synthase: MYCSP_08460.
Step 3: From the substrate of step 1: Octanoyl-[acp] => [Glycine cleavage system H]-N6-octanoyl-L-lysine. Octanoyl-[acp] + Glycine cleavage system H <=> [Glycine cleavage system H]-N6-octanoyl-L-lysine + Acyl-carrier protein (R12428, EC 2.3.1.181). Catalysed by lipoyl(octanoyl) transferase: MYCSP_08465.
Step 4: [Glycine cleavage system H]-N6-octanoyl-L-lysine => Dihydrolipoylprotein. [Glycine cleavage system H]-N6-octanoyl-L-lysine + [Fe-S] cluster scaffold protein carrying a [4Fe-4S]2+ cluster + 2 S-Adenosyl-L-methionine + 2 Reduced [2Fe-2S] ferredoxin + 8 H+ <=> Dihydrolipoylprotein + [Fe-S] cluster scaffold protein + 2 Hydrogen sulfide + 4 Fe2+ + 2 L-Methionine + 2 5'-Deoxyadenosine + 2 Oxidized [2Fe-2S] ferredoxin (R12424, EC 2.8.1.8). Catalysed by lipoyl synthase: MYCSP_08460.

## Reaction sequence 12
Step 1: Uroporphyrinogen III => Precorrin 2. Reaction R03194 (MYCSP_14290, MYCSP_18510), as in step 6 of reaction sequence 3.
Step 2: Precorrin 2 => Precorrin 3A. S-Adenosyl-L-methionine + Precorrin 2 <=> S-Adenosyl-L-homocysteine + Precorrin 3A + H+ (R03948, EC 2.1.1.130). Catalysed by precorrin-2 C20-methyltransferase / precorrin-3B C17-methyltransferase: MYCSP_09430.
Step 3: Precorrin 3A => Precorrin 3B. Precorrin 3A + Oxygen + NADH + H+ <=> Precorrin 3B + NAD+ + H2O (R05217, EC 1.14.13.83). Catalysed by precorrin-3B synthase: MYCSP_09445.
Step 4: Precorrin 3B => Precorrin 4. S-Adenosyl-L-methionine + Precorrin 3B <=> S-Adenosyl-L-homocysteine + Precorrin 4 (R05180, EC 2.1.1.131). Catalysed by precorrin-2 C20-methyltransferase / precorrin-3B C17-methyltransferase: MYCSP_09430.
Step 5: Precorrin 4 => Precorrin 5. S-Adenosyl-L-methionine + Precorrin 4 <=> S-Adenosyl-L-homocysteine + Precorrin 5 (R05181, EC 2.1.1.133). Catalysed by precorrin-4/cobalt-precorrin-4 C11-methyltransferase: MYCSP_09420.
Step 6: Precorrin 5 => Precorrin 6X. Precorrin 6X + Acetate + S-Adenosyl-L-homocysteine <=> Precorrin 5 + S-Adenosyl-L-methionine + H2O (R05219, EC 2.1.1.152). Catalysed by precorrin-6A synthase: MYCSP_04470.
Step 7: Precorrin 6X => Precorrin 6Y. Precorrin 6Y + NADP+ <=> Precorrin 6X + NADPH + H+ (R05150, EC 1.3.1.54). Catalysed by precorrin-6A/cobalt-precorrin-6A reductase: MYCSP_09425.
Step 8: Precorrin 6Y => Precorrin 8X. 2 S-Adenosyl-L-methionine + Precorrin 6Y <=> 2 S-Adenosyl-L-homocysteine + Precorrin 8X + CO2 (R05149, EC 2.1.1.132). Catalysed by precorrin-6B C5,15-methyltransferase / cobalt-precorrin-6B C5,C15-methyltransferase: MYCSP_09415.
Step 9: Precorrin 8X <=> Hydrogenobyrinate (R05177, EC 5.4.99.61). Catalysed by precorrin-8X/cobalt-precorrin-8 methylmutase: MYCSP_09435.
Step 10: Hydrogenobyrinate => Hydrogenobyrinate a,c diamide. Hydrogenobyrinate + 2 L-Glutamine + 2 ATP + 2 H2O <=> Hydrogenobyrinate a,c diamide + 2 Orthophosphate + 2 L-Glutamate + 2 ADP (R05224, EC 6.3.5.9). Catalysed by cobyrinic acid a,c-diamide synthase: MYCSP_14355.
Step 11: Hydrogenobyrinate a,c diamide => Cob(II)yrinate a,c diamide. Hydrogenobyrinate a,c diamide + Cobalt ion + ATP + H2O <=> Cob(II)yrinate a,c diamide + Orthophosphate + ADP + H+ (R05227, EC 6.6.1.2). Catalysed by cobaltochelatase CobN: cobN (MYCSP_09450).

## Reaction sequence 13 (genes listed for only part of it)
Step 1: L-Glutamate => L-Glutamyl-tRNA(Glu). tRNA(Glu) + L-Glutamate + ATP <=> L-Glutamyl-tRNA(Glu) + Diphosphate + AMP (R05578, EC 6.1.1.17). Catalysed by glutamyl-tRNA synthetase: MYCSP_01195, MYCSP_15040.
Step 2: L-Glutamyl-tRNA(Glu) => (S)-4-Amino-5-oxopentanoate. Reaction R04109 (MYCSP_18520), as in step 1 of reaction sequence 2.
Step 3: (S)-4-Amino-5-oxopentanoate => 5-Aminolevulinate. Reaction R02272 (MYCSP_11675, MYCSP_18450), as in step 2 of reaction sequence 2.
Step 4: 5-Aminolevulinate => Porphobilinogen. Reaction R00036 (MYCSP_18505), as in step 3 of reaction sequence 2.
Step 5: Porphobilinogen => Hydroxymethylbilane. Reaction R00084 (MYCSP_18515), as in step 4 of reaction sequence 2.
Step 6: Hydroxymethylbilane => Uroporphyrinogen III. Reaction R03165 (MYCSP_16285, MYCSP_18510), as in step 5 of reaction sequence 2.
Step 7: Uroporphyrinogen III => Coproporphyrinogen III. Reaction R03197 (MYCSP_13480), as in step 6 of reaction sequence 2.
Step 8: Coproporphyrinogen III => Protoporphyrinogen IX. Reaction R03220 or R06895. No gene is listed for this step.
Step 9: Protoporphyrinogen IX => Protoporphyrin. Protoporphyrinogen IX + 3 Oxygen <=> Protoporphyrin + 3 Hydrogen peroxide (R03222, EC 1.3.3.4). Catalysed by protoporphyrinogen/coproporphyrinogen III oxidase: MYCSP_13475.
Step 10: Protoporphyrin => Heme. Protoporphyrin + Fe2+ <=> Heme + 2 H+ (R00310, EC 4.98.1.1). Catalysed by protoporphyrin/coproporphyrin ferrochelatase: MYCSP_12105.

## Reaction sequence 14
Step 1: GTP => 2,5-Diamino-6-(5-phospho-D-ribosylamino)pyrimidin-4(3H)-one. GTP + 4 H2O <=> Formate + 2,5-Diamino-6-(5-phospho-D-ribosylamino)pyrimidin-4(3H)-one + 2 Orthophosphate (R00425, EC 3.5.4.25). Catalysed by 3,4-dihydroxy 2-butanone 4-phosphate synthase / GTP cyclohydrolase II: MYCSP_12450.

Name of this pathway: Biosynthesis of cofactors - Mycobacteroides saopaulense
KEGG pathway msao01240
Class: Pathway map
